Pathway: RNA degradation - Bacillus anthracis CDC 684
KEGG pathway bah03018
Organism: Bacillus anthracis CDC 684 (Prokaryotes > Bacteria > Bacilli > Bacillus)
The steps and any description are KEGG's general ones. This genome's genes are matched to them by orthology.
Class: Genetic Information Processing > Folding, sorting and degradation

The correct processing, quality control and turnover of cellular RNA molecules are critical to many aspects in the expression of genetic information. In eukaryotes, two major pathways of mRNA decay exist and both pathways are initiated by poly(A) shortening of the mRNA. In the 5' to 3' pathway, this is followed by decapping which then permits the 5' to 3' exonucleolytic degradation of transcripts. In the 3' to 5' pathway, the exosome, a large multisubunit complex, plays a key role. The exosome exists in archaeal cells, too. In bacteria, endoribonuclease E, a key enzyme involved in RNA decay and processing, organizes a protein complex called degradosome. RNase E or R interacts with the phosphate-dependent exoribonuclease polynucleotide phosphorylase, DEAD-box helicases, and additional factors in the RNA-degrading complex.

Genes
* eno (BAMEG_5417): phosphopyruvate hydratase [K01689; EC 4.2.1.11]
* pnp (BAMEG_0687): polyribonucleotide nucleotidyltransferase [K00962; EC 2.7.7.8]
* vacB (BAMEG_5388): ribonuclease R [K12573; EC 3.1.13.1]
* BAMEG_0276: ATP-dependent RNA helicase, DEAD/DEAH box family [K05592; EC 5.6.2.7]
* BAMEG_5751: ATP-dependent RNA helicase, DEAD/DEAH box family [K05592; EC 5.6.2.7]
* BAMEG_2127: ATP-dependent RNA helicase, DEAD/DEAH box family [K05592; EC 5.6.2.7]
* recQ1 (BAMEG_3088): ATP-dependent DNA helicase RecQ [K03654; EC 5.6.2.4]
* recQ2 (BAMEG_1778): ATP-dependent DNA helicase RecQ [K03654; EC 5.6.2.4]
* rho (BAMEG_5621): transcription termination factor Rho [K03628]
* BAMEG_0717: HDIG/HD/KH domain protein [K18682; EC 3.1.-.-]
* BAMEG_4230: RNA-metabolising metallo-beta-lactamase family protein [K12574; EC 3.1.-.-]
* BAMEG_0696: metallo-beta-lactamase family protein [K12574; EC 3.1.-.-]
* BAMEG_2950: ribonuclease J [K12574; EC 3.1.-.-]
* pfkA (BAMEG_4875): 6-phosphofructokinase [K00850; EC 2.7.1.11]
* dnaK (BAMEG_4576): chaperone protein DnaK [K04043]
* groL (BAMEG_0312): chaperonin GroL [K04077; EC 5.6.1.7]
* hfq (BAMEG_A0199): RNA chaperone Hfq [K03666]
* hfq1 (BAMEG_2934): host factor-I protein [K03666]
* hfq2 (BAMEG_0791): host factor-I protein [K03666]
* ppk (BAMEG_4248): polyphosphate kinase [K00937; EC 2.7.4.1]
